One subsystem of Prevotella_28 (cgj-tang/MAMBO_MCMC_run), a genome-scale metabolic model of an organism or community that the file does not name: 13 reactions and 9 genes.
The model file names no subsystems; reactions are grouped by the subsystem or pathway that their identifiers have in BiGG, VMH, KEGG or MetaCyc, so a group may be only a fragment of its pathway.

1. GTP 7,8-8,9-dihydrolase, EC 3.5.4.16
   H2O + GTP => Formamidopyrimidine nucleoside triphosphate  (cytosol_0)
   Genes: kb|g.2777.peg.565

2. Formamidopyrimidine nucleoside triphosphate 7,8-8,9-dihydrolase, EC 3.5.4.16
   H2O + Formamidopyrimidine nucleoside triphosphate <=> Formate + H+ + 2,5-Diaminopyrimidine nucleoside triphosphate  (cytosol_0)
   Genes: kb|g.2777.peg.565

3. GTP 7,8-8,9-dihydrolase, EC 3.5.4.16
   2,5-Diaminopyrimidine nucleoside triphosphate <=> 2,5-Diamino-6-(5'-triphosphoryl-3',4'-trihydroxy-2'-oxopentyl)- amino-4-oxopyrimidine  (cytosol_0)
   Genes: kb|g.2777.peg.565

4. 2-Amino-4-hydroxy-6-(erythro-1,2,3-trihydroxypropyl), EC 3.5.4.16
   2,5-Diamino-6-(5'-triphosphoryl-3',4'-trihydroxy-2'-oxopentyl)- amino-4-oxopyrimidine => H2O + 7,8-Dihydroneopterin 3'-triphosphate  (cytosol_0)
   Genes: kb|g.2777.peg.565

5. 2-Amino-4-hydroxy-6-(erythro-1,2,3-trihydroxypropyl), EC 3.1.3.1
   3 H2O + 7,8-Dihydroneopterin 3'-triphosphate => 3 Phosphate + 3 H+ + Dihydroneopterin  (cytosol_0)
   Genes: kb|g.2777.peg.2261

6. 2-Amino-4-hydroxy-6-(D-erythro-1,2,3-trihydroxypropyl)-7,8-, EC 4.1.2.25
   Dihydroneopterin <=> Glycolaldehyde + 6-hydroxymethyl dihydropterin  (cytosol_0)
   Genes: kb|g.2777.peg.1573

7. 2-Amino-4-hydroxy-6-hydroxymethyl-7,8-dihydropteridine:4-, EC 2.5.1.15
   ABEE + 6-hydroxymethyl dihydropterin <=> H2O + Dihydropteroate  (cytosol_0)
   Genes: kb|g.2777.peg.1754

8. 7,8-dihydropteroate:L-glutamate ligase (ADP-forming), EC 6.3.2.12, 6.3.2.17
   ATP + L-Glutamate + Dihydropteroate => ADP + Phosphate + H+ + Dihydrofolate  (cytosol_0)
   Genes: (kb|g.2777.peg.1521) and (kb|g.2777.peg.1521)

9. ATP:2-amino-4-hydroxy-6-hydroxymethyl-7,8-dihydropteridine, EC 2.7.6.3
   ATP + 6-hydroxymethyl dihydropterin <=> AMP + 2-Amino-4-hydroxy-6-hydroxymethyl-7-8-dihydropteridinediphosphate  (cytosol_0)
   Genes: kb|g.2777.peg.679

10. 2-Amino-4-hydroxy-6-hydroxymethyl-7,8-dihydropteridine-, EC 2.5.1.15
   ABEE + 2-Amino-4-hydroxy-6-hydroxymethyl-7-8-dihydropteridinediphosphate => PPi + Dihydropteroate  (cytosol_0)
   Genes: kb|g.2777.peg.1754

11. chorismate:L-glutamine aminotransferase, EC 2.6.1.85
   L-Glutamine + Chorismate <=> L-Glutamate + ADC  (cytosol_0)
   Genes: (kb|g.2777.peg.826) or (kb|g.2777.peg.573) or (kb|g.2777.peg.573)

12. Tetrahydrofolate:L-glutamate gamma-ligase (ADP-forming), EC 6.3.2.17
   ATP + L-Glutamate + Tetrahydrofolate => ADP + Phosphate + H+ + THF-L-glutamate  (cytosol_0)
   Genes: (kb|g.2777.peg.1521) and (kb|g.2777.peg.1521)

13. 4-amino-4-deoxychorismate pyruvate-lyase, EC 4.1.3.38
   ADC => Pyruvate + H+ + ABEE  (cytosol_0)
   Genes: kb|g.2777.peg.958

Subsystem: Folate biosynthesis